Valine, leucine and isoleucine biosynthesis in an organism or community that the file does not name
Subsystem of bin53.fa_assembly.RAST.mdl (vicru93/Community-scale-metabolic-modelling-in-AD), a genome-scale metabolic model of an organism or community that the file does not name. It holds 14 reactions and 34 genes.
The model file names no subsystems; reactions are grouped by the subsystem or pathway that their identifiers have in BiGG, VMH, KEGG or MetaCyc, so a group may be only a fragment of its pathway.

1. (R)-2,3-Dihydroxy-3-methylpentanoate:NADP+ oxidoreductase (isomerizing), EC 1.1.1.86
   NADP + 2,3-Dihydroxy-3-methylvalerate <-> NADPH + H+ + (R)-3-Hydroxy-3-methyl-2-oxopentanoate  (cytosol)
   Genes: bin53.fa_assembly.RAST.CDS.1165 or (bin53.fa_assembly.RAST.CDS.1165_mRNA and bin53.fa_assembly.RAST.CDS.1165)
   KEGG R05068; MetaNetX MNXR134506, MNXR100905

2. (S)-2-Aceto-2-hydroxybutanoate:NADP+ oxidoreductase (isomerizing), EC 1.1.1.86, 5.4.99.3
   2-Aceto-2-hydroxybutanoate <-> (R)-3-Hydroxy-3-methyl-2-oxopentanoate  (cytosol)
   Genes: bin53.fa_assembly.RAST.CDS.1165 or (bin53.fa_assembly.RAST.CDS.1165_mRNA and bin53.fa_assembly.RAST.CDS.1165)
   Rhea 25407; KEGG R05069; MetaNetX MNXR134507, MNXR100903

3. 3-Isopropylmalate hydro-lyase, EC 4.2.1.33
   3-Isopropylmalate <-> H2O + 2-Isopropylmaleate  (cytosol)
   Genes: bin53.fa_assembly.RAST.CDS.1991 and bin53.fa_assembly.RAST.CDS.2527 and bin53.fa_assembly.RAST.CDS.1991_mRNA and bin53.fa_assembly.RAST.CDS.2349_mRNA and bin53.fa_assembly.RAST.CDS.2527_mRNA and bin53.fa_assembly.RAST.CDS.2349
   Rhea 10678; KEGG R04001; MetaNetX MNXR141683, MNXR100827

4. 2-Isopropylmalate hydro-lyase, EC 4.2.1.33
   2-Isopropylmalate <-> H2O + 2-Isopropylmaleate  (cytosol)
   Genes: (bin53.fa_assembly.RAST.CDS.1991_mRNA and bin53.fa_assembly.RAST.CDS.1991 and bin53.fa_assembly.RAST.CDS.2349 and bin53.fa_assembly.RAST.CDS.2349_mRNA) or (bin53.fa_assembly.RAST.CDS.2527_mRNA and bin53.fa_assembly.RAST.CDS.2527)
   Rhea 16296; KEGG R03968; MetaNetX MNXR132709, MNXR100826

5. 3-Isopropylmalate:NAD+ oxidoreductase, EC 1.1.1.85
   NAD + 3-Isopropylmalate <-> NADH + H+ + 2-isopropyl-3-oxosuccinate  (cytosol)
   Genes: bin53.fa_assembly.RAST.CDS.1817_mRNA and bin53.fa_assembly.RAST.CDS.1992 and bin53.fa_assembly.RAST.CDS.2351 and bin53.fa_assembly.RAST.CDS.2351_mRNA and bin53.fa_assembly.RAST.CDS.1817 and bin53.fa_assembly.RAST.CDS.1992_mRNA
   Rhea 10895; KEGG R04426; MetaNetX MNXR100878, MNXR142034

6. 2-Oxo-4-methyl-3-carboxypentanoate decarboxylation
   H+ + 2-isopropyl-3-oxosuccinate -> CO2 + 4MOP  (cytosol)
   Rhea 25081, 25079; KEGG R01652; MetaNetX MNXR102180

7. (R)-2,3-Dihydroxy-3-methylpentanoate hydro-lyase, EC 4.2.1.9
   2,3-Dihydroxy-3-methylvalerate -> H2O + 3MOP  (cytosol)
   Genes: bin53.fa_assembly.RAST.CDS.2301_mRNA and bin53.fa_assembly.RAST.CDS.2301
   Rhea 27695, 27697; KEGG R05070; MetaNetX MNXR134508, MNXR97359

8. (2R,3S)-3-methylmalate:NAD+ oxidoreductase, EC 1.1.1.85
   NADH + CO2 + 2-Oxobutyrate <-> NAD + D-erythro-3-Methylmalate  (cytosol)
   Genes: bin53.fa_assembly.RAST.CDS.1817_mRNA and bin53.fa_assembly.RAST.CDS.1992 and bin53.fa_assembly.RAST.CDS.2351 and bin53.fa_assembly.RAST.CDS.2351_mRNA and bin53.fa_assembly.RAST.CDS.1817 and bin53.fa_assembly.RAST.CDS.1992_mRNA
   Rhea 32718; KEGG R00994; MetaNetX MNXR106779

9. (R)-2,3-Dihydroxy-3-methylbutanoate:NADP+ oxidoreductase (isomerizing), EC 1.1.1.86
   NADP + 2,3-Dihydroxy-isovalerate <-> NADPH + H+ + 2-Oxo-3-hydroxyisovalerate  (cytosol)
   Genes: bin53.fa_assembly.RAST.CDS.1165 or (bin53.fa_assembly.RAST.CDS.1165_mRNA and bin53.fa_assembly.RAST.CDS.1165)
   Rhea 31142; KEGG R04440; MetaNetX MNXR100904, MNXR134439

10. rxn05109, EC 2.3.1.182
   H2O + Pyruvate + Acetyl-CoA -> CoA + H+ + D-Citramalate  (cytosol)
   Genes: bin53.fa_assembly.RAST.CDS.985_mRNA and bin53.fa_assembly.RAST.CDS.1166_mRNA and bin53.fa_assembly.RAST.CDS.985 and bin53.fa_assembly.RAST.CDS.1166
   Rhea 19048; KEGG R07399; MetaNetX MNXR111048

11. pyruvate:2-oxobutanoate acetaldehydetransferase (decarboxylating), EC 2.2.1.6
   Pyruvate + H+ + 2-Oxobutyrate -> CO2 + 2-Aceto-2-hydroxybutanoate  (cytosol)
   Genes: bin53.fa_assembly.RAST.CDS.2302_mRNA and bin53.fa_assembly.RAST.CDS.1164 and bin53.fa_assembly.RAST.CDS.866_mRNA and bin53.fa_assembly.RAST.CDS.867_mRNA and bin53.fa_assembly.RAST.CDS.1164_mRNA and bin53.fa_assembly.RAST.CDS.2302 and bin53.fa_assembly.RAST.CDS.1455_mRNA and bin53.fa_assembly.RAST.CDS.867 and bin53.fa_assembly.RAST.CDS.866 and bin53.fa_assembly.RAST.CDS.1455
   Rhea 27657, 27655; KEGG R08648; MetaNetX MNXR95260, MNXR135723

12. pyruvate:pyruvate acetaldehydetransferase (decarboxylating), EC 2.2.1.6, 4.1.3.18
   2 Pyruvate + H+ -> CO2 + (2S)-2-hydroxy-2-methyl-3-oxobutanoate  (cytosol)
   Genes: bin53.fa_assembly.RAST.CDS.2302_mRNA and bin53.fa_assembly.RAST.CDS.1164 and bin53.fa_assembly.RAST.CDS.866_mRNA and bin53.fa_assembly.RAST.CDS.867_mRNA and bin53.fa_assembly.RAST.CDS.1164_mRNA and bin53.fa_assembly.RAST.CDS.2302 and bin53.fa_assembly.RAST.CDS.1455_mRNA and bin53.fa_assembly.RAST.CDS.867 and bin53.fa_assembly.RAST.CDS.866 and bin53.fa_assembly.RAST.CDS.1455
   Rhea 25252; KEGG R00226; MetaNetX MNXR95271

13. (R)-2,3-Dihydroxy-3-methylbutanoate hydro-lyase, EC 4.2.1.9
   (2R)-2,3-dihydroxy-3-methylbutanoate -> H2O + 3-Methyl-2-oxobutanoate  (cytosol)
   Genes: bin53.fa_assembly.RAST.CDS.2301_mRNA and bin53.fa_assembly.RAST.CDS.2301
   Rhea 24812; KEGG R04441; MetaNetX MNXR97358

14. acetyl-CoA:3-methyl-2-oxobutanoate C-acetyltransferase (thioester-hydrolysing, carboxymethyl-forming), EC 4.1.3.12, 2.3.3.13
   H2O + Acetyl-CoA + 3-Methyl-2-oxobutanoate -> CoA + H+ + 2-Isopropylmalate  (cytosol)
   Genes: bin53.fa_assembly.RAST.CDS.984_mRNA and bin53.fa_assembly.RAST.CDS.984 and bin53.fa_assembly.RAST.CDS.2528_mRNA and bin53.fa_assembly.RAST.CDS.2528
   Rhea 21525, 21527; KEGG R01213; MetaNetX MNXR100879, MNXR132738

Genes: bin53.fa_assembly.RAST.CDS.984_mRNA, bin53.fa_assembly.RAST.CDS.984, bin53.fa_assembly.RAST.CDS.2528_mRNA, bin53.fa_assembly.RAST.CDS.2528, bin53.fa_assembly.RAST.CDS.1165, bin53.fa_assembly.RAST.CDS.1165_mRNA, bin53.fa_assembly.RAST.CDS.1991, bin53.fa_assembly.RAST.CDS.2527, bin53.fa_assembly.RAST.CDS.1991_mRNA, bin53.fa_assembly.RAST.CDS.2349_mRNA, bin53.fa_assembly.RAST.CDS.2527_mRNA, bin53.fa_assembly.RAST.CDS.2349, bin53.fa_assembly.RAST.CDS.1817_mRNA, bin53.fa_assembly.RAST.CDS.1992, bin53.fa_assembly.RAST.CDS.2351, bin53.fa_assembly.RAST.CDS.2351_mRNA, bin53.fa_assembly.RAST.CDS.1817, bin53.fa_assembly.RAST.CDS.1992_mRNA, bin53.fa_assembly.RAST.CDS.2301_mRNA, bin53.fa_assembly.RAST.CDS.2301, bin53.fa_assembly.RAST.CDS.985_mRNA, bin53.fa_assembly.RAST.CDS.1166_mRNA, bin53.fa_assembly.RAST.CDS.985, bin53.fa_assembly.RAST.CDS.1166, bin53.fa_assembly.RAST.CDS.2302_mRNA, bin53.fa_assembly.RAST.CDS.1164, bin53.fa_assembly.RAST.CDS.866_mRNA, bin53.fa_assembly.RAST.CDS.867_mRNA, bin53.fa_assembly.RAST.CDS.1164_mRNA, bin53.fa_assembly.RAST.CDS.2302, bin53.fa_assembly.RAST.CDS.1455_mRNA, bin53.fa_assembly.RAST.CDS.867, bin53.fa_assembly.RAST.CDS.866, bin53.fa_assembly.RAST.CDS.1455